anteiso-branched-chain fatty acid biosynthesis in an organism or community that the file does not name
Subsystem of Rectum.out.p_ctg.gfa.seq.fa.len.circular.fa.179 (ParkinsonLab/ChickenGIT_modeling), a genome-scale metabolic model of an organism or community that the file does not name. It holds 53 reactions and 8 genes.

1. Dodecanoyl-[acyl-carrier protein]:malonyl-CoA C-acyltransferase(decarboxylating, oxoacyl- and enoyl-reducing) (rxn05324_c0), EC 1.3.1.9
   H+ + NADH + (2E)-Dodecenoyl-[acp] => NAD + Dodecanoyl-ACP  (cytosol)
   Genes: Rectum_out_p_ctg_gfa_seq_fa_len_circular_1523221_1524564 or Rectum_out_p_ctg_gfa_seq_fa_len_circular_24886_24122 or Rectum_out_p_ctg_gfa_seq_fa_len_circular_287271_285607 or Rectum_out_p_ctg_gfa_seq_fa_len_circular_32151_31408

2. dodecanoyl-[acyl-carrier-protein]:malonyl-[acyl-carrier-protein] C-acyltransferase (decarboxylating) (rxn05345_c0), EC 2.3.1.179, 2.3.1.41
   H+ + Dodecanoyl-ACP + Malonyl-acyl-carrierprotein- => CO2 + 3-oxotetradecanoyl-acp + ACP  (cytosol)
   Genes: Rectum_out_p_ctg_gfa_seq_fa_len_circular_1523221_1524564 or Rectum_out_p_ctg_gfa_seq_fa_len_circular_287271_285607 or Rectum_out_p_ctg_gfa_seq_fa_len_circular_31239_30016 or Rectum_out_p_ctg_gfa_seq_fa_len_circular_32151_31408 or Rectum_out_p_ctg_gfa_seq_fa_len_circular_36467_35568

3. Dodecanoyl-[acyl-carrier-protein] hydrolase (rxn06556_c0), EC 3.1.2.21
   H2O + Dodecanoyl-ACP => H+ + ACP + ddca  (cytosol)
   Genes: Rectum_out_p_ctg_gfa_seq_fa_len_circular_703310_705469

4. (3R)-3-Hydroxybutanoyl-[acyl-carrier-protein] hydro-lyase (rxn05329_c0), EC 4.2.1.59, 4.2.1.58, 4.2.1.60, 4.2.1.61
   (R)-3-Hydroxybutanoyl-[acyl-carrier protein] => H2O + But-2-enoyl-[acyl-carrier protein]  (cytosol)

5. Butyryl-[acyl-carrier protein]:malonyl-CoA C-acyltransferase(decarboxylating, oxoacyl- and enoyl-reducing) (rxn05322_c0), EC 1.3.1.9
   H+ + NADH + But-2-enoyl-[acyl-carrier protein] => NAD + Butyryl-ACP  (cytosol)
   Genes: Rectum_out_p_ctg_gfa_seq_fa_len_circular_1523221_1524564 or Rectum_out_p_ctg_gfa_seq_fa_len_circular_24886_24122 or Rectum_out_p_ctg_gfa_seq_fa_len_circular_287271_285607 or Rectum_out_p_ctg_gfa_seq_fa_len_circular_32151_31408

6. butyryl-[acyl-carrier protein]:malonyl-[acyl-carrier-protein] C-acyltransferase (decarboxylating) (rxn05346_c0), EC 2.3.1.179, 2.3.1.41
   H+ + Butyryl-ACP + Malonyl-acyl-carrierprotein- => CO2 + 3-Oxohexanoyl-[acp] + ACP  (cytosol)
   Genes: Rectum_out_p_ctg_gfa_seq_fa_len_circular_1523221_1524564 or Rectum_out_p_ctg_gfa_seq_fa_len_circular_287271_285607 or Rectum_out_p_ctg_gfa_seq_fa_len_circular_31239_30016 or Rectum_out_p_ctg_gfa_seq_fa_len_circular_32151_31408 or Rectum_out_p_ctg_gfa_seq_fa_len_circular_36467_35568

7. Butyryl-[acyl-carrier protein]:malonyl-CoA C-acyltransferase(decarboxylating, oxoacyl- and enoyl-reducing and thioester-hydrolysing) (rxn05353_c0), EC 1.3.1.39, 1.3.1.10
   H+ + NADPH + But-2-enoyl-[acyl-carrier protein] => NADP + Butyryl-ACP  (cytosol)
   Genes: Rectum_out_p_ctg_gfa_seq_fa_len_circular_24883_24137

8. 3-hydroxyacyl-[acyl-carrier-protein] dehydratase (n-C4:0) (rxn07981_c0), EC 4.2.1.59, 4.2.1.58, 4.2.1.60, 4.2.1.61
   (R)-3-Hydroxyacyl-[acyl-carrier protein] <=> H2O + But-2-enoyl-[acyl-carrier protein]  (cytosol)

9. (3R)-3-Hydroxybutanoyl-[acyl-carrier-protein] hydro-lyase (rxn05330_c0), EC 2.3.1.85, 2.3.1.86
   D-3-Hydroxyhexanoyl-[acp] <=> H2O + (2E)-Hexenoyl-[acp]  (cytosol)
   Genes: Rectum_out_p_ctg_gfa_seq_fa_len_circular_1523221_1524564 or Rectum_out_p_ctg_gfa_seq_fa_len_circular_287271_285607 or Rectum_out_p_ctg_gfa_seq_fa_len_circular_32151_31408

10. Hexanoyl-[acyl-carrier protein]:malonyl-CoA C-acyltransferase(decarboxylating, oxoacyl- and enoyl-reducing) (rxn05326_c0), EC 1.3.1.9
   H+ + NADH + (2E)-Hexenoyl-[acp] => NAD + Hexanoyl-ACP  (cytosol)
   Genes: Rectum_out_p_ctg_gfa_seq_fa_len_circular_1523221_1524564 or Rectum_out_p_ctg_gfa_seq_fa_len_circular_24886_24122 or Rectum_out_p_ctg_gfa_seq_fa_len_circular_287271_285607 or Rectum_out_p_ctg_gfa_seq_fa_len_circular_32151_31408

11. hexanoyl-[acyl-carrier protein]:malonyl-[acyl-carrier-protein] C-acyltransferase (decarboxylating) (rxn05350_c0), EC 2.3.1.179, 2.3.1.41
   H+ + Hexanoyl-ACP + Malonyl-acyl-carrierprotein- => CO2 + 3-oxooctanoyl-acp + ACP  (cytosol)
   Genes: Rectum_out_p_ctg_gfa_seq_fa_len_circular_1523221_1524564 or Rectum_out_p_ctg_gfa_seq_fa_len_circular_287271_285607 or Rectum_out_p_ctg_gfa_seq_fa_len_circular_31239_30016 or Rectum_out_p_ctg_gfa_seq_fa_len_circular_32151_31408 or Rectum_out_p_ctg_gfa_seq_fa_len_circular_36467_35568

12. Hexanoyl-[acyl-carrier protein]:oxoacyl- and enoyl-reducing and thioester-hydrolysing) (rxn05357_c0), EC 1.3.1.10, 1.3.1.104, 1.3.1.39
   H+ + NADPH + (2E)-Hexenoyl-[acp] => NADP + Hexanoyl-ACP  (cytosol)
   Genes: Rectum_out_p_ctg_gfa_seq_fa_len_circular_24883_24137 or Rectum_out_p_ctg_gfa_seq_fa_len_circular_32151_31408

13. (3R)-3-Hydroxypalmitoyl-[acyl-carrier-protein] hydro-lyase (rxn05332_c0), EC 2.3.1.85, 2.3.1.86
   R-3-hydroxypalmitoyl-acyl-carrierprotein- <=> H2O + (2E)-Hexadecenoyl-[acp]  (cytosol)
   Genes: Rectum_out_p_ctg_gfa_seq_fa_len_circular_1523221_1524564 or Rectum_out_p_ctg_gfa_seq_fa_len_circular_287271_285607 or Rectum_out_p_ctg_gfa_seq_fa_len_circular_32151_31408

14. Hexadecanoyl-[acyl-carrier protein]:malonyl-CoA C-acyltransferase(decarboxylating, oxoacyl- and enoyl-reducing) (rxn05328_c0), EC 1.3.1.9
   H+ + NADH + (2E)-Hexadecenoyl-[acp] => NAD + hexadecanoyl-acp  (cytosol)
   Genes: Rectum_out_p_ctg_gfa_seq_fa_len_circular_1523221_1524564 or Rectum_out_p_ctg_gfa_seq_fa_len_circular_24886_24122 or Rectum_out_p_ctg_gfa_seq_fa_len_circular_287271_285607 or Rectum_out_p_ctg_gfa_seq_fa_len_circular_32151_31408

15. Hexadecanoyl-[acyl-carrier protein:malonyl-CoA C-acyltransferase(decarboxylating, oxoacyl- and enoyl-reducing and thioester-hydrolysing) (rxn05354_c0), EC 1.3.1.39, 1.3.1.10
   H+ + NADPH + (2E)-Hexadecenoyl-[acp] => NADP + hexadecanoyl-acp  (cytosol)
   Genes: Rectum_out_p_ctg_gfa_seq_fa_len_circular_24883_24137 or Rectum_out_p_ctg_gfa_seq_fa_len_circular_32151_31408

16. trans hexadecenoyl-[acp] reductase (rxn08392_c0), EC 1.3.1.9
   H+ + NADH + (2E)-Hexadecenoyl-[acp] => NAD + Palmitoyl-ACP  (cytosol)
   Genes: Rectum_out_p_ctg_gfa_seq_fa_len_circular_24886_24122

17. trans hexadecenoyl-[acp] reductase (NADPH, B-specific) (rxn08393_c0), EC 1.3.1.10, 1.3.1.104, 1.3.1.39
   H+ + NADPH + (2E)-Hexadecenoyl-[acp] <=> NADP + Palmitoyl-ACP  (cytosol)
   Genes: Rectum_out_p_ctg_gfa_seq_fa_len_circular_24883_24137

18. (3R)-3-Hydroxybutanoyl-[acyl-carrier-protein] hydro-lyase (rxn05333_c0), EC 2.3.1.85, 2.3.1.86
   (R)-3-Hydroxydecanoyl-[acyl-carrier protein] <=> H2O + (2E)-Decenoyl-[acp]  (cytosol)
   Genes: Rectum_out_p_ctg_gfa_seq_fa_len_circular_1523221_1524564 or Rectum_out_p_ctg_gfa_seq_fa_len_circular_287271_285607 or Rectum_out_p_ctg_gfa_seq_fa_len_circular_32151_31408

19. Decanoyl-[acyl-carrier protein]:malonyl-CoA C-acyltransferase(decarboxylating, oxoacyl- and enoyl-reducing) (rxn05327_c0), EC 1.3.1.9
   H+ + NADH + (2E)-Decenoyl-[acp] => NAD + Decanoyl-ACP  (cytosol)
   Genes: Rectum_out_p_ctg_gfa_seq_fa_len_circular_1523221_1524564 or Rectum_out_p_ctg_gfa_seq_fa_len_circular_24886_24122 or Rectum_out_p_ctg_gfa_seq_fa_len_circular_287271_285607 or Rectum_out_p_ctg_gfa_seq_fa_len_circular_32151_31408

20. Decanoyl-[acyl-carrier protein]:malonyl-[acyl-carrier-protein] C-acyltransferase (decarboxylating) (rxn05348_c0), EC 2.3.1.179, 2.3.1.41
   H+ + Decanoyl-ACP + Malonyl-acyl-carrierprotein- => CO2 + 3-oxododecanoyl-acp + ACP  (cytosol)
   Genes: Rectum_out_p_ctg_gfa_seq_fa_len_circular_1523221_1524564 or Rectum_out_p_ctg_gfa_seq_fa_len_circular_287271_285607 or Rectum_out_p_ctg_gfa_seq_fa_len_circular_31239_30016 or Rectum_out_p_ctg_gfa_seq_fa_len_circular_32151_31408 or Rectum_out_p_ctg_gfa_seq_fa_len_circular_36467_35568

21. fatty-acyl-ACP hydrolase (rxn08433_c0), EC 3.1.2.14
   H2O + Decanoyl-ACP => H+ + ACP + Decanoate  (cytosol)

22. Decanoyl-[acyl-carrier protein]:malonyl-CoA C-acyltransferase(decarboxylating, oxoacyl- and enoyl-reducing and thioester-hydrolysing) (rxn05356_c0), EC 1.3.1.39, 1.3.1.10
   H+ + NADPH + (2E)-Decenoyl-[acp] => NADP + Decanoyl-ACP  (cytosol)
   Genes: Rectum_out_p_ctg_gfa_seq_fa_len_circular_24883_24137 or Rectum_out_p_ctg_gfa_seq_fa_len_circular_32151_31408

23. (3R)-3-Hydroxybutanoyl-[acyl-carrier-protein] hydro-lyase (rxn05334_c0), EC 2.3.1.85, 2.3.1.86
   (R)-3-Hydroxyoctanoyl-[acyl-carrier protein] => H2O + (2E)-Octenoyl-[acp]  (cytosol)
   Genes: Rectum_out_p_ctg_gfa_seq_fa_len_circular_1523221_1524564 or Rectum_out_p_ctg_gfa_seq_fa_len_circular_287271_285607 or Rectum_out_p_ctg_gfa_seq_fa_len_circular_32151_31408

24. Octanoyl-[acyl-carrier protein]:malonyl-CoA C-acyltransferase(decarboxylating, oxoacyl- and enoyl-reducing) (rxn05325_c0), EC 1.3.1.9
   H+ + NADH + (2E)-Octenoyl-[acp] => NAD + Octanoyl-ACP  (cytosol)
   Genes: Rectum_out_p_ctg_gfa_seq_fa_len_circular_1523221_1524564 or Rectum_out_p_ctg_gfa_seq_fa_len_circular_24886_24122 or Rectum_out_p_ctg_gfa_seq_fa_len_circular_287271_285607 or Rectum_out_p_ctg_gfa_seq_fa_len_circular_32151_31408

25. Octanoyl-[acyl-carrier protein]:malonyl-[acyl-carrier-protein] C-acyltransferase (decarboxylating) (rxn05343_c0), EC 2.3.1.179, 2.3.1.41
   H+ + Octanoyl-ACP + Malonyl-acyl-carrierprotein- => CO2 + 3-oxodecanoyl-acp + ACP  (cytosol)
   Genes: Rectum_out_p_ctg_gfa_seq_fa_len_circular_1523221_1524564 or Rectum_out_p_ctg_gfa_seq_fa_len_circular_287271_285607 or Rectum_out_p_ctg_gfa_seq_fa_len_circular_31239_30016 or Rectum_out_p_ctg_gfa_seq_fa_len_circular_32151_31408 or Rectum_out_p_ctg_gfa_seq_fa_len_circular_36467_35568

26. fatty-acyl-ACP hydrolase (rxn08438_c0), EC 3.1.2.14
   H2O + Octanoyl-ACP => H+ + ACP + octanoate  (cytosol)

27. Octanoyl-[acyl-carrier protein]:malonyl-CoA C-acyltransferase(decarboxylating, oxoacyl- and enoyl-reducing and thioester-hydrolysing) (rxn05352_c0), EC 1.3.1.10, 1.3.1.104, 1.3.1.39
   H+ + NADPH + (2E)-Octenoyl-[acp] => NADP + Octanoyl-ACP  (cytosol)
   Genes: Rectum_out_p_ctg_gfa_seq_fa_len_circular_24883_24137 or Rectum_out_p_ctg_gfa_seq_fa_len_circular_32151_31408

28. (3R)-3-Hydroxypalmitoyl-[acyl-carrier-protein] hydro-lyase (rxn05335_c0), EC 2.3.1.85, 2.3.1.86
   HMA <=> H2O + (2E)-Tetradecenoyl-[acp]  (cytosol)
   Genes: Rectum_out_p_ctg_gfa_seq_fa_len_circular_1523221_1524564 or Rectum_out_p_ctg_gfa_seq_fa_len_circular_287271_285607 or Rectum_out_p_ctg_gfa_seq_fa_len_circular_32151_31408

29. Tetradecanoyl-[acyl-carrier protein]:malonyl-CoA C-acyltransferase(decarboxylating, oxoacyl- and enoyl-reducing) (rxn05323_c0), EC 1.3.1.9
   H+ + NADH + (2E)-Tetradecenoyl-[acp] => NAD + Myristoyl-ACP  (cytosol)
   Genes: Rectum_out_p_ctg_gfa_seq_fa_len_circular_1523221_1524564 or Rectum_out_p_ctg_gfa_seq_fa_len_circular_24886_24122 or Rectum_out_p_ctg_gfa_seq_fa_len_circular_287271_285607 or Rectum_out_p_ctg_gfa_seq_fa_len_circular_32151_31408

30. Tetradecanoyl-[acyl-carrier protein]:malonyl-[acyl-carrier-protein] C-acyltransferase (decarboxylating) (rxn05344_c0), EC 2.3.1.179, 2.3.1.41
   H+ + Myristoyl-ACP + Malonyl-acyl-carrierprotein- => CO2 + 3-oxohexadecanoyl-acp + ACP  (cytosol)
   Genes: Rectum_out_p_ctg_gfa_seq_fa_len_circular_1523221_1524564 or Rectum_out_p_ctg_gfa_seq_fa_len_circular_287271_285607 or Rectum_out_p_ctg_gfa_seq_fa_len_circular_31239_30016 or Rectum_out_p_ctg_gfa_seq_fa_len_circular_32151_31408 or Rectum_out_p_ctg_gfa_seq_fa_len_circular_36467_35568

31. fatty-acyl-ACP hydrolase (rxn08434_c0), EC 3.1.2.14
   H2O + Myristoyl-ACP => H+ + ACP + Myristic acid  (cytosol)

32. Tetradecanoyl-[acyl-carrier protein]:malonyl-CoA C-acyltransferase(decarboxylating, oxoacyl- and enoyl-reducing and thioester-hydrolysing) (rxn05351_c0), EC 1.3.1.39, 1.3.1.10
   H+ + NADPH + (2E)-Tetradecenoyl-[acp] => NADP + Myristoyl-ACP  (cytosol)
   Genes: Rectum_out_p_ctg_gfa_seq_fa_len_circular_24883_24137 or Rectum_out_p_ctg_gfa_seq_fa_len_circular_32151_31408

33. Acyl-[acyl-carrier-protein]:malonyl-[acyl-carrier-protein] C-acyltransferase (decarboxylating) (rxn05347_c0), EC 2.3.1.179, 2.3.1.41
   H+ + Malonyl-acyl-carrierprotein- + Acetyl-ACP => CO2 + Acetoacetyl-ACP + ACP  (cytosol)
   Genes: Rectum_out_p_ctg_gfa_seq_fa_len_circular_1523221_1524564 or Rectum_out_p_ctg_gfa_seq_fa_len_circular_287271_285607 or Rectum_out_p_ctg_gfa_seq_fa_len_circular_31239_30016 or Rectum_out_p_ctg_gfa_seq_fa_len_circular_32151_31408 or Rectum_out_p_ctg_gfa_seq_fa_len_circular_36467_35568

34. Dodecanoyl-[acyl-carrier protein]: malonyl-CoA C-acyltransferase(decarboxylating, oxoacyl- and enoyl-reducing and thioester-hydrolysing) (rxn05355_c0), EC 1.3.1.10, 1.3.1.104, 1.3.1.39
   H+ + NADPH + (2E)-Dodecenoyl-[acp] => NADP + Dodecanoyl-ACP  (cytosol)
   Genes: Rectum_out_p_ctg_gfa_seq_fa_len_circular_24883_24137 or Rectum_out_p_ctg_gfa_seq_fa_len_circular_32151_31408

35. acyl-[acyl-carrier-protein]:NAD+ oxidoreductase (rxn05994_c0), EC 1.3.1.9
   H+ + NADH + trans-2,3-Dehydroacyl-[acyl-carrier protein] => NAD + Acyl-[acyl-carrier protein]  (cytosol)
   Genes: Rectum_out_p_ctg_gfa_seq_fa_len_circular_24886_24122

36. Acyl-[acyl-carrier protein]:NADP+ oxidoreductase (A-specific) (rxn05995_c0), EC 1.3.1.10, 1.3.1.104, 1.3.1.39
   H+ + NADPH + trans-2,3-Dehydroacyl-[acyl-carrier protein] => NADP + Acyl-[acyl-carrier protein]  (cytosol)
   Genes: Rectum_out_p_ctg_gfa_seq_fa_len_circular_24883_24137

37. (3R)-3-Hydroxypalmitoyl-[acyl-carrier protein] hydro-lyase (rxn06698_c0), EC 4.2.1.59, 4.2.1.58, 4.2.1.60, 4.2.1.61
   R-3-hydroxypalmitoyl-acyl-carrierprotein- <=> H2O + 2-Hexadecenoyl-[acyl-carrier protein]  (cytosol)

38. rxn07579 (rxn07579_c0), EC 1.3.1.9
   H+ + NADH + (2E)-Octadecenoyl-[acp] => NAD + Stearoyl-[acyl-carrier protein]  (cytosol)
   Genes: Rectum_out_p_ctg_gfa_seq_fa_len_circular_24886_24122

39. RXN-9548 (rxn34724_c0), EC 3.1.2.14
   H2O + Stearoyl-[acyl-carrier protein] => H+ + ACP + ocdca  (cytosol)

40. 3-hydroxyacyl-[acyl-carrier-protein] dehydratase (n-C12:1) (rxn07976_c0), EC 4.2.1.59, 4.2.1.58, 4.2.1.60, 4.2.1.61
   (R)-3-hydroxy-cis-dodec-5-enoyl-[acyl-carrier protein] => H2O + trans-3-cis-5-dodecenoyl-[acyl-carrier protein]  (cytosol)

41. enoyl-[acyl-carrier-protein] reductase (NADH) (n-C12:1) (rxn08386_c0), EC 1.3.1.9
   H+ + NADH + trans-3-cis-5-dodecenoyl-[acyl-carrier protein] <=> NAD + cis-dodec-5-enoyl-[acyl-carrier protein]  (cytosol)
   Genes: Rectum_out_p_ctg_gfa_seq_fa_len_circular_24886_24122

42. enoyl-[acyl-carrier-protein] reductase (NADPH) (n-C12:1) (rxn08387_c0), EC 1.3.1.39, 1.3.1.10
   H+ + NADPH + trans-3-cis-5-dodecenoyl-[acyl-carrier protein] <=> NADP + cis-dodec-5-enoyl-[acyl-carrier protein]  (cytosol)
   Genes: Rectum_out_p_ctg_gfa_seq_fa_len_circular_24883_24137

43. 3-hydroxyacyl-[acyl-carrier-protein] dehydratase (n-C14:1) (rxn07977_c0), EC 4.2.1.59, 4.2.1.58, 4.2.1.60, 4.2.1.61
   (R)-3-hydroxy-cis-myristol-7-eoyl-[acyl-carrier protein] => H2O + trans-3-cis-7-myristoleoyl-[acyl-carrier protein]  (cytosol)

44. enoyl-[acyl-carrier-protein] reductase (NADH) (n-C14:1) (rxn08390_c0), EC 1.3.1.9
   H+ + NADH + trans-3-cis-7-myristoleoyl-[acyl-carrier protein] <=> NAD + Tetradecenoyl-ACP  (cytosol)
   Genes: Rectum_out_p_ctg_gfa_seq_fa_len_circular_24886_24122

45. enoyl-[acyl-carrier-protein] reductase (NADPH) (n-C14:1) (rxn08391_c0), EC 1.3.1.39, 1.3.1.10
   H+ + NADPH + trans-3-cis-7-myristoleoyl-[acyl-carrier protein] <=> NADP + Tetradecenoyl-ACP  (cytosol)
   Genes: Rectum_out_p_ctg_gfa_seq_fa_len_circular_24883_24137

46. 3-hydroxyacyl-[acyl-carrier-protein] dehydratase (n-C16:1) (rxn07978_c0), EC 4.2.1.59, 4.2.1.58, 4.2.1.60, 4.2.1.61
   (R)-3-hydroxy-cis-palm-9-eoyl-[acyl-carrier protein] => H2O + trans-3-cis-9-palmitoleoyl-[acyl-carrier protein]  (cytosol)

47. enoyl-[acyl-carrier-protein] reductase (NADH) (n-C16:1) (rxn08394_c0), EC 1.3.1.9
   H+ + NADH + trans-3-cis-9-palmitoleoyl-[acyl-carrier protein] <=> NAD + Hexadecenoyl-ACP  (cytosol)
   Genes: Rectum_out_p_ctg_gfa_seq_fa_len_circular_24886_24122

48. enoyl-[acyl-carrier-protein] reductase (NADPH) (n-C16:1) (rxn08395_c0), EC 1.3.1.39, 1.3.1.10
   H+ + NADPH + trans-3-cis-9-palmitoleoyl-[acyl-carrier protein] <=> NADP + Hexadecenoyl-ACP  (cytosol)
   Genes: Rectum_out_p_ctg_gfa_seq_fa_len_circular_24883_24137

49. 3-hydroxyacyl-[acyl-carrier-protein] dehydratase (n-C18:0) (rxn07979_c0), EC 4.2.1.59, 4.2.1.58, 4.2.1.60, 4.2.1.61
   R-3-Hydroxyoctadecanoyl-acyl-carrierprotein- => H2O + trans-octadec-2-enoyl-[acyl-carrier protein]  (cytosol)

50. 3-hydroxyacyl-[acyl-carrier-protein] dehydratase (n-C18:1) (rxn07980_c0), EC 4.2.1.59, 4.2.1.58, 4.2.1.60, 4.2.1.61
   (R)-3-hydroxy-cis-vacc-11-enoyl-[acyl-carrier protein] => H2O + trans-3-cis-11-vacceoyl-[acyl-carrier protein]  (cytosol)

51. enoyl-[acyl-carrier-protein] reductase (NADH) (n-C18:1) (rxn08398_c0), EC 1.3.1.9
   H+ + NADH + trans-3-cis-11-vacceoyl-[acyl-carrier protein] <=> NAD + Octadecenoyl-ACP  (cytosol)
   Genes: Rectum_out_p_ctg_gfa_seq_fa_len_circular_24886_24122

52. enoyl-[acyl-carrier-protein] reductase (NADPH) (n-C18:1) (rxn08399_c0), EC 1.3.1.39, 1.3.1.10
   H+ + NADPH + trans-3-cis-11-vacceoyl-[acyl-carrier protein] <=> NADP + Octadecenoyl-ACP  (cytosol)
   Genes: Rectum_out_p_ctg_gfa_seq_fa_len_circular_24883_24137

53. fatty-acyl-ACP hydrolase (rxn09456_c0), EC 3.1.2.14
   H2O + Octadecanoyl-ACP => H+ + ACP + ocdca  (cytosol)